One subsystem of mko_drift_model_from_modelseed (xinlia/BuildGEM), a genome-scale metabolic model of Methylomonas koyamae: 6 reactions and 7 genes.
The model file names no subsystems; reactions are grouped by the subsystem or pathway that their identifiers have in BiGG, VMH, KEGG or MetaCyc, so a group may be only a fragment of its pathway.

- D-fructose-1-phosphate <=> Glycerone-phosphate + D-Glyceraldehyde in the cytosol. D-Fructose 1-phosphate D-glyceraldehyde-3-phosphate-lyase (EC 4.1.2.13), encoded by WP_054760170.1 or WP_054762688.1.
- NADP + GDP-L-fucose <=> NADPH + H+ + GDP-4-dehydro-D-rhamnose in the cytosol. GDP-L-fucose:NADP+ 4-oxidoreductase (3,5-epimerizing) (EC 1.1.1.271), encoded by WP_054762869.1.
- D-mannose-6-phosphate <=> D-Mannose1-phosphate in the cytosol. D-Mannose 6-phosphate 1,6-phosphomutase (EC 5.4.2.8), encoded by WP_221054071.1 or WP_221053993.1.
- GTP + D-Mannose1-phosphate => PPi + GDP-mannose in the cytosol. GTP:alpha-D-mannose-1-phosphate guanylyltransferase (EC 2.7.7.13), encoded by WP_054758791.1.
- GDP-mannose => H2O + GDP-4-dehydro-D-rhamnose in the cytosol. GDP-mannose 4,6-hydro-lyase (GDP-4-dehydro-6-deoxy-D-mannose-forming) (EC 4.2.1.47), encoded by WP_064021036.1.
- GDP + D-Mannose1-phosphate => Phosphate + GDP-mannose in the cytosol. GDP:D-mannose-1-phosphate guanylyltransferase (EC 2.7.7.22), encoded by WP_054758791.1.

Subsystem: Fructose and mannose metabolism